# Cardiolipin Biosynthesis CL(a-13:0/i-21:0/i-14:0/i-16:0) (SMP0048308, PW049214)

Organism: Homo sapiens
Category: Disease

## Description
Cardiolipin (CL) is an important component of the inner mitochondrial membrane where it constitutes about 20% of the total lipid composition. It is essential for the optimal function of numerous enzymes that are involved in mitochondrial energy metabolism. (Wikipedia) Cardiolipin biosynthesis occurs mainly in the mitochondria, but there also exists an alternative synthesis route for CDP-diacylglycerol that takes place in the endoplasmic reticulum. This second route may supplement this pathway. All membrane-localized enzymes are coloured dark green in the image. First, dihydroxyacetone phosphate (or glycerone phosphate) from glycolysis is used by the cytosolic enzyme glycerol-3-phosphate dehydrogenase [NAD(+)] to synthesize sn-glycerol 3-phosphate. Second, the mitochondrial outer membrane enzyme glycerol-3-phosphate acyltransferase esterifies an acyl-group to the sn-1 position of sn-glycerol 3-phosphate to form 1-acyl-sn-glycerol 3-phosphate (lysophosphatidic acid or LPA). Third, the enzyme 1-acyl-sn-glycerol-3-phosphate acyltransferase converts LPA into phosphatidic acid (PA or 1,2-diacyl-sn-glycerol 3-phosphate) by esterifying an acyl-group to the sn-2 position of the glycerol backbone. PA is then transferred to the inner mitochondrial membrane to continue cardiolipin synthesis. Fourth, magnesium-dependent phosphatidate cytidylyltransferase catalyzes the conversion of PA into CDP-diacylglycerol. Fifth, CDP-diacylglycerol--glycerol-3-phosphate 3-phosphatidyltransferase synthesizes phosphatidylglycerophosphate (PGP). Sixth, phosphatidylglycerophosphatase and protein-tyrosine phosphatase dephosphorylates PGP to form phosphatidylglycerol (PG). Last, cardiolipin synthase catalyzes the synthesis of cardiolipin by transferring a phosphatidyl group from a second CDP-diacylglycerol to PG. It requires a divalent metal cation cofactor. Newly synthesized cardiolipins undergo remodeling, a process carried out by the enzyme tafazzin. A mutated tafazzin gene disrupts this post-synthetic remodeling and causes Barth syndrome (BTHS), an X-linked human disease (PMID: 16973164). BTHS patients seem to lack acyl specificity and consequently, many potential cardiolipin species can exist (PMID: 16226238).

## Proteins
Phosphatidate cytidylyltransferase 2 (CDS2, O95674); Cardiolipin synthase (CRLS1, Q9UJA2); CDP-diacylglycerol--glycerol-3-phosphate 3-phosphatidyltransferase, mitochondrial (PGS1, Q32NB8); Glycerol-3-phosphate acyltransferase 1, mitochondrial (GPAM, Q9HCL2); Glycerol-3-phosphate dehydrogenase [NAD(+)], cytoplasmic (GPD1, P21695); Phosphatidylglycerophosphatase and protein-tyrosine phosphatase 1 (PTPMT1, Q8WUK0); 1-acyl-sn-glycerol-3-phosphate acyltransferase epsilon (AGPAT5, Q9NUQ2)

## Metabolites
Anteisotridecanoyl-CoA; CDP-DG(a-13:0/i-21:0); CDP-DG(i-14:0/i-16:0); CL(a-13:0/i-21:0/i-14:0/i-16:0); Coenzyme A; Cytidine monophosphate; Cytidine triphosphate; Dihydroxyacetone phosphate; Glycerol 3-phosphate; Hydrogen Ion; Isoheneicosanoyl-CoA; LPA(a-13:0/0:0); NAD; NADH; PA(a-13:0/i-21:0); PG(a-13:0/i-21:0); PGP(a-13:0/i-21:0); Phosphate; Pyrophosphate; Water

## Reactions
1. NADH + Dihydroxyacetone phosphate + Hydrogen Ion => NAD + Glycerol 3-phosphate; catalyst: Glycerol-3-phosphate dehydrogenase [NAD(+)], cytoplasmic (GPD1)
2. Anteisotridecanoyl-CoA + Glycerol 3-phosphate => Coenzyme A + LPA(a-13:0/0:0); catalyst: Glycerol-3-phosphate acyltransferase 1, mitochondrial (GPAM)
3. Isoheneicosanoyl-CoA + LPA(a-13:0/0:0) => Coenzyme A + PA(a-13:0/i-21:0); catalyst: 1-acyl-sn-glycerol-3-phosphate acyltransferase epsilon (AGPAT5)
4. Cytidine triphosphate + PA(a-13:0/i-21:0) => CDP-DG(a-13:0/i-21:0) + Pyrophosphate; catalyst: Phosphatidate cytidylyltransferase 2 (CDS2); EC 2.7.7.41
5. CDP-DG(a-13:0/i-21:0) + Glycerol 3-phosphate => Cytidine monophosphate + PGP(a-13:0/i-21:0); catalyst: CDP-diacylglycerol--glycerol-3-phosphate 3-phosphatidyltransferase, mitochondrial (PGS1); EC 2.7.8.5
6. PGP(a-13:0/i-21:0) + Water => PG(a-13:0/i-21:0) + Phosphate; catalyst: Phosphatidylglycerophosphatase and protein-tyrosine phosphatase 1 (PTPMT1)
7. PG(a-13:0/i-21:0) + CDP-DG(i-14:0/i-16:0) => Cytidine monophosphate + CL(a-13:0/i-21:0/i-14:0/i-16:0); catalyst: Cardiolipin synthase (CRLS1)

## Linked pathways
Glycolysis via Dihydroxyacetone phosphate

## References
PMID 16678169, PMID 21173190, PMID 22409430, PMID 18238778, PMID 16460752, PMID 24549054, PMID 7772607, PMID 14702039, PMID 17974005